Path2Models BMID000000141345: D-Glutamine and D-glutamate metabolism
Organism: Rickettsia rickettsii (strain Iowa)
5 reactions and 5 genes.
The model assigns no subsystems; reactions are grouped by the KEGG pathway of their KEGG reaction, so a group may be only a fragment of its pathway. Arrows are two-way because the pipeline did not curate directions.

1. UDP-N-acetylmuramoyl-L-alanine:D-glutamate ligase(ADP-forming), EC 6.3.2.9
   H(+) + ADP + phosphate + UDP-N-acetylmuramoyl-L-alanyl-D-glutamate(4-) ⇌ UDP-N-acetylmuramoyl-L-alaninate(3-) + ATP + D-glutamate  (intracellular)
   Genes: RrIowa_0666

2. UDP-N-acetylmuramate:L-alanine ligase (ADP-forming), EC 6.3.2.8
   H(+) + UDP-N-acetylmuramoyl-L-alaninate(3-) + ADP + phosphate ⇌ ATP + L-alanine zwitterion + UDP-N-acetyl-alpha-D-muramate  (intracellular)
   Genes: RrIowa_0401

3. L-Glutamine amidohydrolase, EC 1.4.1.13, 1.4.7.1, 3.5.1.2, 3.5.1.38, 4.3.3.6, 6.3.5.4, 6.3.5.5
   H2O + L-glutamine zwitterion ⇌ NH4(+) + L-glutamate  (intracellular)
   Genes: RrIowa_0801

4. L-glutamate:NAD+ oxidoreductase (deaminating), EC 1.4.1.2, 1.4.1.3, 1.4.1.4
   H2O + NAD(+) + L-glutamate ⇌ H(+) + NADH(2-) + NH4(+) + 2-oxoglutarate  (intracellular)
   Genes: RrIowa_1382 or RrIowa_0153

5. L-Glutamate:NADP+ oxidoreductase (deaminating), EC 1.4.1.13, 1.4.1.2, 1.4.1.3, 1.4.1.4
   H2O + NADP(+) + L-glutamate ⇌ H(+) + NH4(+) + 2-oxoglutarate + NADPH  (intracellular)
   Genes: RrIowa_0153 or RrIowa_1382

Genes: RrIowa_1382, RrIowa_0153, RrIowa_0401, RrIowa_0666, RrIowa_0801